One subsystem of Path2Models BMID000000140500, a genome-scale metabolic model of Bacillus cereus var. anthracis (strain CI): 7 reactions and 20 genes.
The model assigns no subsystems; reactions are grouped by the KEGG pathway of their KEGG reaction, so a group may be only a fragment of its pathway. Arrows are two-way because the pipeline did not curate directions.

1. R05351, EC 1.1.1.-
   H(+) + NADH(2-) + acetyl-CoA(4-) ⇌ CoA + oxirane + NAD(+)  (intracellular)
   Genes: BACI_c36690
   KEGG R05351

2. trans-3-Chloro-2-propene-1-ol:NAD+ oxidoreductase, EC 1.1.1.1
   H(+) + NADH(2-) + trans-3-Chloroallyl aldehyde ⇌ 3-chloroprop-2-en-1-ol + NAD(+)  (intracellular)
   Genes: BACI_c22310 or BACI_c30760 or BACI_c43570
   KEGG R05233

3. cis-3-chloro-2-propene-1-ol:NAD+ oxidoreductase, EC 1.1.1.1
   H(+) + NADH(2-) + cis-3-Chloroallyl aldehyde ⇌ cis-3-chloroprop-2-en-1-ol + NAD(+)  (intracellular)
   Genes: BACI_c22310 or BACI_c30760 or BACI_c43570
   KEGG R05234

4. Chloroacetaldehyde:NAD+ oxidoreductase, EC 1.2.1.-, 1.2.1.3
   2 H(+) + NADH(2-) + chloroacetate ⇌ chloroacetaldehyde + H2O + NAD(+)  (intracellular)
   Genes: BACI_c13180 or BACI_c34980
   KEGG R05286

5. R05237, EC 1.2.1.3
   H2O + trans-3-Chloroallyl aldehyde ⇌ 2 H(+) + 3-chloroacrylate  (intracellular)
   Genes: BACI_c13180 or BACI_c34980
   KEGG R05237

6. R05238, EC 1.2.1.3
   H2O + cis-3-Chloroallyl aldehyde ⇌ 2 H(+) + cis-3-Chloroacrylic acid  (intracellular)
   Genes: BACI_c13180 or BACI_c34980
   KEGG R05238

7. Chloroacetic acid halidohydrolase, EC 3.8.1.10, 3.8.1.2, 3.8.1.3, 3.8.1.9
   H(+) + glycolate + Cl(-) ⇌ chloroacetate + H2O  (intracellular)
   Genes: BACI_c32890 or BACI_c54030 or MetaCyc_GHO7_359_MONOMER or MetaCyc_GHO7_2632_MONOMER or MetaCyc_GHO7_3223_MONOMER or MetaCyc_GHO7_3858_MONOMER or MetaCyc_GHO7_3927_MONOMER or MetaCyc_GHO7_3941_MONOMER or MetaCyc_GHO7_4088_MONOMER or MetaCyc_GHO7_4689_MONOMER or MetaCyc_GHO7_4866_MONOMER or MetaCyc_GHO7_5041_MONOMER or MetaCyc_GHO7_5285_MONOMER or MetaCyc_GHO7_5296_MONOMER
   KEGG R05287

Genes: BACI_c36690, BACI_c22310, BACI_c30760, BACI_c43570, BACI_c13180, BACI_c34980, BACI_c32890, BACI_c54030, MetaCyc_GHO7_359_MONOMER, MetaCyc_GHO7_2632_MONOMER, MetaCyc_GHO7_3223_MONOMER, MetaCyc_GHO7_3858_MONOMER, MetaCyc_GHO7_3927_MONOMER, MetaCyc_GHO7_3941_MONOMER, MetaCyc_GHO7_4088_MONOMER, MetaCyc_GHO7_4689_MONOMER, MetaCyc_GHO7_4866_MONOMER, MetaCyc_GHO7_5041_MONOMER, MetaCyc_GHO7_5285_MONOMER, MetaCyc_GHO7_5296_MONOMER

Subsystem: Chloroalkane and chloroalkene degradation